Organism: Escherichia coli K-12 MG1655
Source: ECMDB

Proteins
1-acyl-sn-glycerol-3-phosphate acyltransferase (plsC, b3018, P26647); Acyl carrier protein (acpP, b1094, P0A6A8); CDP-diacylglycerol--glycerol-3-phosphate 3-phosphatidyltransferase (pgsA, b1912, P0ABF8); CDP-diacylglycerol--serine O-phosphatidyltransferase (pssA, b2585, P23830); Cardiolipin synthase C (clsC, b1046, P75919); Glycerol-3-phosphate acyltransferase (plsB, b4041, P0A7A7); Glycerol-3-phosphate dehydrogenase [NAD(P)+] (gpsA, b3608, P0A6S7); Phosphatidate cytidylyltransferase (cdsA, b0175, P0ABG1); Phosphatidylserine decarboxylase proenzyme (psd, b4160, P0A8K1)

Metabolites
CDP-DG(19:1(9Z)/18:1(9Z)); CL(19:0cycv8c/19:0cycv8c/14:0/17:0cycw7c); Carbon dioxide; Coenzyme A; Cytidine monophosphate; Cytidine triphosphate; DG(19:1(9Z)/18:1(9Z)/0:0); Dihydroxyacetone phosphate; Ethanolamine; Glycerol 3-phosphate; Hydrogen ion; L-Serine; LPA(18:1(9Z)/0:0); NADP; NADPH; Octadecenoyl-CoA (N-C18:1CoA); PE(14:0/17:0cycw7c); PG(19:0cycv8c/19:iso); PGP(18:1(9Z)/18:1(9Z)); PS(14:0/17:0); PS(19:iso/18:1(9Z)); Pyrophosphate; Stearoyl-CoA

Reactions of these enzymes among the pathway's metabolites
1. Dihydroxyacetone phosphate + Hydrogen Ion + NADPH => NADP + Glycerol 3-phosphate; enzyme: Glycerol-3-phosphate dehydrogenase [NAD(P)+] (gpsA)
2. DG(19:1(9Z)/18:1(9Z)/0:0) + Hydrogen Ion + Cytidine triphosphate => Pyrophosphate + CDP-DG(19:1(9Z)/18:1(9Z)); enzyme: Phosphatidate cytidylyltransferase (cdsA)
3. CDP-DG(19:1(9Z)/18:1(9Z)) + Glycerol 3-phosphate => Hydrogen Ion + Cytidine monophosphate + PGP(18:1(9Z)/18:1(9Z)); enzyme: CDP-diacylglycerol--glycerol-3-phosphate 3-phosphatidyltransferase (pgsA)

Pathway: phospholipid biosynthesis (CL(19:0cycv8c/19:0cycv8c/14:0/17:0cycw7c)) (PW001436)